One subsystem of Salmonella enterica subsp. enterica serovar Typhimurium str. LT2 (cnapy-org/metabolic-pathway-maps), a genome-scale metabolic model of Salmonella enterica subsp. enterica serovar Typhimurium str. LT2: 21 reactions and 25 genes.

1. 3-deoxy-D-arabino-heptulosonate 7-phosphate synthetase, EC 2.5.1.54
   D-Erythrose 4-phosphate + H2O + Phosphoenolpyruvate => 2-Dehydro-3-deoxy-D-arabino-heptonate 7-phosphate + Phosphate  (cytosol)
   Genes: aroG or aroF or aroH

2. 3-dehydroquinate synthase, EC 4.2.3.4
   2-Dehydro-3-deoxy-D-arabino-heptonate 7-phosphate => 3-Dehydroquinate + Phosphate  (cytosol)
   Genes: aroB

3. 3-dehydroquinate dehydratase, irreversible, EC 4.2.1.10
   3-Dehydroquinate => 3-Dehydroshikimate + H2O  (cytosol)
   Genes: aroD

4. Shikimate dehydrogenase, EC 1.1.1.25, 1.1.1.282
   3-Dehydroshikimate + H+ + NADPH <=> NADP+ + Shikimate  (cytosol)
   Genes: aroE or ydiB or STM3859

5. Shikimate kinase, EC 2.7.1.71
   ATP + Shikimate => ADP + H+ + Shikimate 5-phosphate  (cytosol)
   Genes: aroK or aroL

6. 3-phosphoshikimate 1-carboxyvinyltransferase, EC 2.5.1.19
   Phosphoenolpyruvate + Shikimate 5-phosphate <=> 5-O-(1-Carboxyvinyl)-3-phosphoshikimate + Phosphate  (cytosol)
   Genes: aroA

7. Chorismate synthase, EC 4.2.3.5
   5-O-(1-Carboxyvinyl)-3-phosphoshikimate => Chorismate + Phosphate  (cytosol)
   Genes: aroC

8. Anthranilate synthase, EC 4.1.3.27
   Chorismate + L-Glutamine => Anthranilate + L-Glutamate + H+ + Pyruvate  (cytosol)
   Genes: trpD and trpE

9. Anthranilate phosphoribosyltransferase, EC 2.4.2.18
   Anthranilate + 5-Phospho-alpha-D-ribose 1-diphosphate => Diphosphate + N-(5-Phospho-D-ribosyl)anthranilate  (cytosol)
   Genes: trpD

10. Phosphoribosylanthranilate isomerase (irreversible), EC 5.3.1.24
   N-(5-Phospho-D-ribosyl)anthranilate => 1-(2-Carboxyphenylamino)-1-deoxy-D-ribulose 5-phosphate  (cytosol)
   Genes: trpC

11. Indole-3-glycerol-phosphate synthase, EC 4.1.1.48
   1-(2-Carboxyphenylamino)-1-deoxy-D-ribulose 5-phosphate + H+ => C'-(3-Indolyl)-glycerol 3-phosphate + CO2 + H2O  (cytosol)
   Genes: trpC

12. Tryptophan synthase (indoleglycerol phosphate), EC 4.2.1.20
   C'-(3-Indolyl)-glycerol 3-phosphate + L-Serine => Glyceraldehyde 3-phosphate + H2O + L-Tryptophan  (cytosol)
   Genes: trpA and trpB

13. Tryptophan synthase (indoleglycerol phosphate), EC 4.1.2.8, 4.2.1.20
   C'-(3-Indolyl)-glycerol 3-phosphate => Glyceraldehyde 3-phosphate + Indole  (cytosol)
   Genes: trpA and trpB

14. Tryptophan synthase (indole), EC 4.2.1.122, 4.2.1.20
   Indole + L-Serine => H2O + L-Tryptophan  (cytosol)
   Genes: trpA and trpB

15. Acetyl-CoA:anthranilate acetyltransferase
   Acetyl-CoA + Anthranilate => N-Acetylanthranilate + CoA  (cytosol)
   Genes: nhoA

16. Phenylalanine transaminase, EC 2.6.1.1, 2.6.1.5, 2.6.1.57
   2-Oxoglutarate + L-Phenylalanine <=> L-Glutamate + Phenylpyruvate  (cytosol)
   Genes: aspC or ilvE or tyrB

17. Tyrosine transaminase, EC 2.6.1.1, 2.6.1.5, 2.6.1.57
   2-Oxoglutarate + L-Tyrosine <=> 3-(4-Hydroxyphenyl)pyruvate + L-Glutamate  (cytosol)
   Genes: tyrB or aspC

18. Chorismate mutase, EC 5.4.99.5
   Chorismate => Prephenate  (cytosol)
   Genes: tyrA or pheA or STM1269

19. Prephenate dehydrogenase, EC 1.3.1.12
   NAD+ + Prephenate => 3-(4-Hydroxyphenyl)pyruvate + CO2 + NADH  (cytosol)
   Genes: tyrA

20. Prephenate dehydratase, EC 4.2.1.51, 4.2.1.91
   H+ + Prephenate => CO2 + H2O + Phenylpyruvate  (cytosol)
   Genes: pheA

21. Phospho-L-tyrosine phosphatase (periplasmic)
   H2O + Phosphotyrosine => Phosphate + L-Tyrosine  (periplasm)
   Genes: aphA

Genes: trpD, trpE, aroC, aroG, aroF, aroH, aroB, aroD, trpC, aspC, ilvE, tyrB, tyrA, pheA, aroA, aroE, ydiB, STM3859, aroK, aroL, trpA, trpB, aphA, nhoA, STM1269

Subsystem: Tyrosine Tryptophan and Phenylalanine Metabolism